Cardiolipin Biosynthesis CL(18:4(6Z,9Z,12Z,15Z)/18:1(9Z)/18:2(9Z,12Z)/18:0) (SMP0219703)

Organism: Homo sapiens
Category: Metabolite Pathway / Metabolic

Reactions among these elements:
1. Dihydroxyacetone phosphate + NADH => Glycerol 3-phosphate + NAD; enzyme: Glycerol-3-phosphate dehydrogenase [NAD(+)], cytoplasmic (GPD1)
2. Stearidonoyl-CoA + Glycerol 3-phosphate => Coenzyme A + LysoPA(18:4(6Z,9Z,12Z,15Z)/0:0); enzyme: Glycerol-3-phosphate acyltransferase (GPAM)

Proteins:
Glycerol-3-phosphate dehydrogenase [NAD(+)], cytoplasmic (GPD1, P21695); 1-Acyl-sn-glycerol-3-phosphate acyltransferase epsilon (AGPAT5, Q9NUQ2); Phosphatidate cytidylyltransferase 2 (CDS2, O95674); CDP-diacylglycerol--glycerol-3-phosphate 3-phosphatidyltransferase, mitochondrial (PGS1, Q32NB8); Phosphatidylglycerophosphatase and protein-tyrosine phosphatase 1 (PTPMT1, Q8WUK0); Cardiolipin synthase (CRLS1, Q9UJA2); Glycerol-3-phosphate acyltransferase

Genes in the diagram:
GPAM

Metabolites:
CDP-DG(18:2(9Z,12Z)/18:0); Coenzyme A; Cytidine monophosphate; Cytidine triphosphate; Dihydroxyacetone phosphate; Glycerol 3-phosphate; Hydrogen Ion; LysoPA(18:4(6Z,9Z,12Z,15Z)/0:0); NAD; NADH; Oleoyl-CoA; PA(18:4(6Z,9Z,12Z,15Z)/18:1(9Z)); PG(16:0/16:0); Phosphate; Pyrophosphate; Stearidonoyl-CoA; Water

Summary:
Cardiolipin (CL) is an important component of the inner mitochondrial membrane where it constitutes about 20% of the total lipid composition. It is essential for the optimal function of numerous enzymes that are involved in mitochondrial energy metabolism (Wikipedia). Cardiolipin biosynthesis occurs mainly in the mitochondria, but there also exists an alternative synthesis route for CDP-diacylglycerol that takes place in the endoplasmic reticulum. This second route may supplement this pathway. All membrane-localized enzymes are coloured dark green in the image. First, dihydroxyacetone phosphate (or glycerone phosphate) from glycolysis is used by the cytosolic enzyme glycerol-3-phosphate dehydrogenase [NAD(+)] to synthesize sn-glycerol 3-phosphate. Second, the mitochondrial outer membrane enzyme glycerol-3-phosphate acyltransferase esterifies an acyl-group to the sn-1 position of sn-glycerol 3-phosphate to form 1-acyl-sn-glycerol 3-phosphate (lysophosphatidic acid or LPA). Third, the enzyme 1-acyl-sn-glycerol-3-phosphate acyltransferase converts LPA into phosphatidic acid (PA or 1,2-diacyl-sn-glycerol 3-phosphate) by esterifying an acyl-group to the sn-2 position of the glycerol backbone. PA is then transferred to the inner mitochondrial membrane to continue cardiolipin synthesis. Fourth, magnesium-dependent phosphatidate cytidylyltransferase catalyzes the conversion of PA into CDP-diacylglycerol. Fifth, CDP-diacylglycerol--glycerol-3-phosphate 3-phosphatidyltransferase synthesizes phosphatidylglycerophosphate (PGP). Sixth, phosphatidylglycerophosphatase and protein-tyrosine phosphatase dephosphorylates PGP to form phosphatidylglycerol (PG). Last, cardiolipin synthase catalyzes the synthesis of cardiolipin by transferring a phosphatidyl group from a second CDP-diacylglycerol to PG. It requires a divalent metal cation cofactor.

References:
PMID 16678169, PMID 21173190, PMID 22409430, PMID 18238778, PMID 16460752, PMID 24549054, PMID 7772607, PMID 14702039, PMID 17974005